One subsystem of 169292.0 (lanl/friendlyNets), a genome-scale metabolic model of Corynebacterium aurimucosum: 8 reactions and 7 genes.
The model file names no subsystems; reactions are grouped by the subsystem or pathway that their identifiers have in BiGG, VMH, KEGG or MetaCyc, so a group may be only a fragment of its pathway.

1. UDP-N-acetylmuramoyl-L-alanyl-D-glutamate:L-lysine gamma-ligase (ADP-forming), EC 6.3.2.7
   L-Lysine + UDP-N-acetylmuramoyl-L-alanyl-D-glutamate + ATP → UDP-N-acetylmuramoyl-L-alanyl-D-glutamyl-L-lysine + ADP + Phosphate + H+  (cytosol)
   Genes: WP_070445276.1

2. UDP-N-acetylmuramoyl-L-alanyl-D-glutamyl-L-lysine:alanyl-D-alanine, EC 6.3.2.10
   Ala-Ala + UDP-N-acetylmuramoyl-L-alanyl-gamma-D-glutamyl-L-lysine + ATP → ADP + Phosphate + H+ + UDPMurAc(oyl-L-Ala-D-gamma-Glu-L-Lys-D-Ala-D-Ala)  (cytosol)
   Genes: WP_201827783.1

3. UDPMurAc(oyl-L-Ala-D-gamma-Glu-L-Lys-D-Ala-D-Ala):undecaprenyl-phosphate phospho-N-acetylmuramoyl-pentapeptide-transferase, EC 2.7.8.13
   Undecaprenylphosphate + UDPMurAc(oyl-L-Ala-D-gamma-Glu-L-Lys-D-Ala-D-Ala) ⇌ MurAc(oyl-L-Ala-D-gamma-Glu-L-Lys-D-Ala-D-Ala)-diphospho- undecaprenol + UMP  (cytosol)
   Genes: WP_201827785.1

4. UDP-N-acetylmuramoyl-L-alanyl-gamma-D-glutamyl-meso-2,6-diaminopimeloyl-D-alanyl-D-alanine:undecaprenyl-phosphate phospho-N-acetylmuramoyl-pentapeptide-transferase, EC 2.7.8.13
   UDP-N-acetylmuramoyl-L-alanyl-D-glutamyl-6-carboxy-L-lysyl-D-alanyl- D-alanine + Undecaprenylphosphate ⇌ UMP + Undecaprenyl-diphospho-N-acetylmuramoyl-L-alanyl-D-glutamyl-meso-2-6-diaminopimeloyl-D-alanyl-D-alanine  (cytosol)
   Genes: WP_201827785.1

5. UDP-N-acetyl-D-glucosamine:undecaprenyl-diphospho-N-acetylmuramoyl-L-alanyl-gamma-D-glutamyl-meso-2,6-diaminopimeloyl-D-alanyl-D-alanine 4-beta-N-acetylglucosaminlytransferase, EC 2.4.1.227
   UDP-N-acetylglucosamine + Undecaprenyl-diphospho-N-acetylmuramoyl-L-alanyl-D-glutamyl-meso-2-6-diaminopimeloyl-D-alanyl-D-alanine ⇌ UDP + Undecaprenyl-diphospho-N-acetylmuramoyl--N-acetylglucosamine-L-ala-D-glu-meso-2-6-diaminopimeloyl-D-ala-D-ala  (cytosol)
   Genes: WP_070729779.1

6. UDP-N-acetyl-D-glucosamine:N-acetyl-alpha-D-muramyl(oyl-L-Ala-gamma-D-Glu-L-Lys-D-Ala-D-Ala)-diphosphoundecaprenol 4-beta-N-acetylglucosaminlytransferase, EC 2.4.1.227
   UDP-N-acetylglucosamine + MurAc(oyl-L-Ala-D-gamma-Glu-L-Lys-D-Ala-D-Ala)-diphospho- undecaprenol ⇌ UDP + Undecaprenyl-diphospho-N-acetylmuramoyl-(N-acetylglucosamine)-L-alanyl-gamma-D-glutamyl-L-lysyl-D-alanyl-D-alanine  (cytosol)
   Genes: WP_070729779.1

7. Undecaprenyl-diphospho-N-acetylmuramoyl-(N-acetylglucosamine)-L-alanyl-gamma-D-glutamyl-L-lysyl-D-alanyl-D-alanine:ammonia ligase (ADP-forming), EC 6.3.5.-
   Undecaprenyl-diphospho-N-acetylmuramoyl-(N-acetylglucosamine)-L-alanyl-gamma-D-glutamyl-L-lysyl-D-alanyl-D-alanine + ATP + NH3 → Undecaprenyl-diphospho-N-acetylmuramoyl-(N-acetylglucosamine)-L-alanyl-D-isoglutaminyl-L-lysyl-D-alanyl-D-alanine + ADP + Phosphate + H+  (cytosol)
   Genes: WP_070526582.1 or WP_070719515.1

8. Undecaprenyl-diphosphate phosphohydrolase, EC 3.6.1.27
   H2O + Bactoprenyl diphosphate → Phosphate + 2 H+ + Undecaprenylphosphate  (cytosol)
   Genes: WP_201828226.1

Genes: WP_070729779.1, WP_201827785.1, WP_070445276.1, WP_070526582.1, WP_070719515.1, WP_201827783.1, WP_201828226.1

Subsystem: Peptidoglycan biosynthesis